One subsystem of model_modified (SysBioChalmers/EnzymeConstrained_humanModels), a genome-scale metabolic model of Homo sapiens: 13 reactions and 10 genes.

1. Medium-Chain Acyl Coenzyme A Dehydrogenase, EC 1.3.8.7, 1.3.8.8
   4(R),8-dimethyl-nonanoyl-CoA + FAD => 4(R),8-dimethyl-trans-2-nonenoyl-CoA + FADH2  (mitochondria)
   Genes: ACADL or ACADM
   Evidence: PMID 10407780, 9819701, 9469587

2. HMR_3523, EC 4.2.1.17
   4(R),8-dimethyl-trans-2-nonenoyl-CoA + H2O => 3(S)-hydroxy-4(R),8-dimethyl-nonanoyl-CoA  (mitochondria)
   Genes: HADHA or EHHADH or ECHS1
   Evidence: PMID 10407780, 9819701, 9469587

3. HMR_3524, EC 1.1.1.35, 1.1.1.211
   3(S)-hydroxy-4(R),8-dimethyl-nonanoyl-CoA + NAD+ => 3-oxo-4(R),8-dimethyl-nonanoyl-CoA + H+ + NADH  (mitochondria)
   Genes: HSD17B10 or HADHA or HADH
   Evidence: PMID 10407780, 9819701, 9469587

4. HMR_3525, EC 2.3.1.16, 1.1.1.211
   3-oxo-4(R),8-dimethyl-nonanoyl-CoA + CoA => 2(R),6-dimethyl-heptanoyl-CoA + acetyl-CoA  (mitochondria)
   Genes: HADHA or HADHB or ACAA2
   Evidence: PMID 10407780, 9819701, 9469587

5. HMR_3526, EC 5.1.99.4
   2(R),6-dimethyl-heptanoyl-CoA => 2(S),6-dimethyl-heptanoyl-CoA  (mitochondria)
   Genes: AMACR
   Evidence: PMID 10407780, 9819701, 9469587

6. HMR_3527, EC 1.3.8.7, 1.3.8.8
   2(S),6-dimethyl-heptanoyl-CoA + FAD => 2,6-dimethyl-trans-2-heptenoyl-CoA + FADH2  (mitochondria)
   Genes: ACADL or ACADM
   Evidence: PMID 10407780, 9819701, 9469587

7. HMR_3528, EC 4.2.1.17
   2,6-dimethyl-trans-2-heptenoyl-CoA + H2O => 3(S)-hydroxy-2(S),6-dimethyl-heptanoyl-CoA  (mitochondria)
   Genes: HADHA or EHHADH or ECHS1
   Evidence: PMID 9469587, 10407780, 9819701

8. HMR_3529, EC 1.1.1.35, 1.1.1.211
   3(S)-hydroxy-2(S),6-dimethyl-heptanoyl-CoA + NAD+ => 3-oxo-(2S)-methylisocapryloyl-CoA + H+ + NADH  (mitochondria)
   Genes: HSD17B10 or HADHA or HADH
   Evidence: PMID 10407780, 9819701, 9469587

9. HMR_3530, EC 2.3.1.16, 1.1.1.211
   3-oxo-(2S)-methylisocapryloyl-CoA + CoA => 4-methyl-pentanoyl-CoA + propanoyl-CoA  (mitochondria)
   Genes: HADHA or HADHB or ACAA2
   Evidence: PMID 10407780, 9819701, 9469587

10. HMR_3531, EC 1.3.8.7, 1.3.8.8
   4-methyl-pentanoyl-CoA + FAD => 4-methyl-trans-2-pentenoyl-CoA + FADH2  (mitochondria)
   Genes: ACADL or ACADM
   Evidence: PMID 9469587, 9819701, 10407780

11. HMR_3532, EC 4.2.1.17
   4-methyl-trans-2-pentenoyl-CoA + H2O => 3(S)-hydroxy-4-methyl-pentanoyl-CoA  (mitochondria)
   Genes: HADHA or EHHADH or ECHS1
   Evidence: PMID 10407780, 9819701, 9469587

12. HMR_3533, EC 1.1.1.35, 1.1.1.211
   3(S)-hydroxy-4-methyl-pentanoyl-CoA + NAD+ => 3-oxo-4-methyl-pentanoyl-CoA + H+ + NADH  (mitochondria)
   Genes: HSD17B10 or HADHA or HADH
   Evidence: PMID 10407780, 9819701, 9469587

13. HMR_3534, EC 2.3.1.16, 1.1.1.211
   3-oxo-4-methyl-pentanoyl-CoA + CoA => acetyl-CoA + isobutyryl-CoA  (mitochondria)
   Genes: HADHA or HADHB or ACAA2
   Evidence: PMID 10407780, 9819701, 9469587

Subsystem: Beta oxidation of branched-chain fatty acids (mitochondrial)